One subsystem of AGORA2 Helicobacter pylori F57, a genome-scale metabolic model of Helicobacter pylori F57, version 2.01: 35 reactions and 26 genes.
Reactions are grouped by the subsystem they have in other AGORA2 strains.

1. R07384
   CMP + 2 proton + Plasmenylethanolamine <=> 1-Alkenyl-2-acylglycerol + CDP-ethanolamine(1-)  (cytoplasm)
   Genes: WP_000967143.1 or HPF57_RS02625
   MetaNetX MNXR17268

2. Ethanolamine ammonia-lyase, EC 4.3.1.7
   Ethanolamine => Acetaldehyde + Ammonium  (cytoplasm)
   Genes: HPF57_RS05485 or WP_000893892.1
   Rhea 15316; KEGG R00749; MetaNetX MNXR97968

3. glucosamine-1-phosphate N-acetyltransferase, EC 2.3.1.157
   Acetyl-CoA + D-Glucosamine 1-phosphate => N-Acetyl-D-glucosamine 1-phosphate + Coenzyme A + proton  (cytoplasm)
   Genes: 866346.4.758_5_4.peg
   MetaNetX MNXR2417

4. glutamine synthetase (uaaAgld), EC 6.3.1.2
   ATP + Ammonium + Undecaprenyl-diphospho-N-acetylmuramoyl-(N-acetylglucosamine)-L-alanyl-D-glutamyl-L-lysyl-D-alanyl-D-alanine => ADP + proton + hydrogenphosphate + Undecaprenyl-diphospho-N-acetylmuramoyl-(N-acetylglucosamine)-L-alanyl-D-glutaminyl-L-lysyl-D-alanyl-D-alanine  (cytoplasm)
   Genes: HPF57_RS02710
   MetaNetX MNXR83019

5. Hexadecanoyl(palmitoyl)-glycerol-3-phosphate O-acyltransferase
   Glycerol 3-phosphate + fa6coa,Iso-C16:0 CoA Isohexadecanoyl-CoA <=> 1-hexadecanoyl-sn-glycerol 3-phosphate + Coenzyme A  (cytoplasm)
   Genes: WP_001870517.1 or (HPF57_RS07330 and HPF57_RS01105)
   MetaNetX MNXR80496

6. phosphoglucosamine mutase, EC 5.4.2.10
   D-Glucosamine 1-phosphate <=> D-Glucosamine 6-phosphate  (cytoplasm)
   Genes: 866346.4.1322_3.peg or 866346.4.95_3.peg
   MetaNetX MNXR4183

7. Stearoyl-glycerol-3-phosphate O-acyltransferase
   Glycerol 3-phosphate + Stearoyl-CoA (n-C18:0CoA) => 1-octadecanoyl-sn-glycerol 3-phosphate + Coenzyme A  (cytoplasm)
   Genes: WP_001870517.1 or (HPF57_RS01105 and HPF57_RS07330)
   MetaNetX MNXR92341

8. Tetradecanoyl-CoA(myristoyl)-glycerol-3-phosphate O-acyltransferase
   Glycerol 3-phosphate + Tetradecanoyl-CoA (n-C14:0CoA) <=> 1-tetradecanoyl-sn-glycerol 3-phosphate + Coenzyme A  (cytoplasm)
   Genes: WP_001870517.1 or (HPF57_RS01105 and HPF57_RS07330)
   MetaNetX MNXR28660

9. DTDP-4-Dehydrorhamnose 3, 5-Epimerase, EC 5.1.3.13
   dTDP-4-dehydro-6-deoxy-alpha-D-glucose(2-) => dTDP-4-dehydro-6-deoxy-L-mannose(2-)  (cytoplasm)
   MetaNetX MNXR74752

10. myristoyl-lipoteichoic acid synthesis (n=24), linked, N-acetylglucosamine substituted, EC 2.7.8.-
   Myristoyllipoteichoic acid (n=24), linked, unsubstituted + 24 UDP-N-acetyl-alpha-D-glucosamine(2-) <=> 24 proton + Myristoyllipoteichoic acid (n=24), linked, N-acetyl-D-glucosamine + 24 UDP  (cytoplasm)
   Genes: HPF57_RS07780
   MetaNetX MNXR67455

11. palmitoyl-lipoteichoic acid synthesis (n=24), linked, N-acetylglucosamine substituted, EC 2.7.8.-
   Palmitoyllipoteichoic acid (n=24), linked, unsubstituted + 24 UDP-N-acetyl-alpha-D-glucosamine(2-) <=> 24 proton + Palmitoyllipoteichoic acid (n=24), linked, N-acetyl-D-glucosamine + 24 UDP  (cytoplasm)
   Genes: HPF57_RS07780
   MetaNetX MNXR67454

12. stearoyl-lipoteichoic acid synthesis (n=24), linked, N-acetylglucosamine substituted, EC 2.7.8.-
   Stearoyllipoteichoic acid (n=24), linked, unsubstituted + 24 UDP-N-acetyl-alpha-D-glucosamine(2-) <=> 24 proton + Stearoyllipoteichoic acid (n=24), linked, N-acetyl-D-glucosamine + 24 UDP  (cytoplasm)
   Genes: HPF57_RS07780
   MetaNetX MNXR67456

13. anteisopentadecanoyl-lipoteichoic acid synthesis (n=24), linked, N-acetylglucosamine substituted, EC 2.7.8.-
   Anteisopentadecanoyllipoteichoic acid (n=24), linked, unsubstituted + 24 UDP-N-acetyl-alpha-D-glucosamine(2-) <=> Anteisopentadecanoyllipoteichoic acid (n=24), linked, N-acetyl-D-glucosamine + 24 proton + 24 UDP  (cytoplasm)
   Genes: HPF57_RS07780
   MetaNetX MNXR67461

14. anteisoheptadecanoyl-lipoteichoic acid synthesis (n=24), linked, N-acetylglucosamine substituted, EC 2.7.8.-
   Anteisoheptadecanoyllipoteichoic acid (n=24), linked, unsubstituted + 24 UDP-N-acetyl-alpha-D-glucosamine(2-) <=> Anteisoheptadecanoyllipoteichoic acid (n=24), linked, N-acetyl-D-glucosamine + 24 proton + 24 UDP  (cytoplasm)
   Genes: HPF57_RS07780
   MetaNetX MNXR67458

15. isotetradecanoyl-lipoteichoic acid synthesis (n=24), linked, N-acetylglucosamine substituted, EC 2.7.8.-
   Isotetradecanoyllipoteichoic acid (n=24), linked, unsubstituted + 24 UDP-N-acetyl-alpha-D-glucosamine(2-) <=> 24 proton + Isotetradecanoyllipoteichoic acid (n=24), linked, N-acetyl-D-glucosamine + 24 UDP  (cytoplasm)
   Genes: HPF57_RS07780
   MetaNetX MNXR67459

16. isopentadecanoyl-lipoteichoic acid synthesis (n=24), linked, N-acetylglucosamine substituted, EC 2.7.8.-
   Isopentadecanoyllipoteichoic acid (n=24), linked, unsubstituted + 24 UDP-N-acetyl-alpha-D-glucosamine(2-) <=> 24 proton + Isopentadecanoyllipoteichoic acid (n=24), linked, N-acetyl-D-glucosamine + 24 UDP  (cytoplasm)
   Genes: HPF57_RS07780
   MetaNetX MNXR67460

17. isohexadecanoyl-lipoteichoic acid synthesis (n=24), linked, N-acetylglucosamine substituted, EC 2.7.8.-
   Isohexadecanoyllipoteichoic acid (n=24), linked, unsubstituted + 24 UDP-N-acetyl-alpha-D-glucosamine(2-) <=> 24 proton + Isohexadecanoyllipoteichoic acid (n=24), linked, N-acetyl-D-glucosamine + 24 UDP  (cytoplasm)
   Genes: HPF57_RS07780
   MetaNetX MNXR67462

18. isoheptadecanoyl-lipoteichoic acid synthesis (n=24), linked, N-acetylglucosamine substituted, EC 2.7.8.-
   Isoheptadecanoyllipoteichoic acid (n=24), linked, unsubstituted + 24 UDP-N-acetyl-alpha-D-glucosamine(2-) <=> 24 proton + Isoheptadecanoyllipoteichoic acid (n=24), linked, N-acetyl-D-glucosamine + 24 UDP  (cytoplasm)
   Genes: HPF57_RS07780
   MetaNetX MNXR67457

19. UDP-N-acetylenolpyruvoylglucosamine reductase, EC 1.1.1.158
   proton + Nicotinamide adenine dinucleotide phosphate - reduced + UDP-N-acetyl-3-O-(1-carboxyvinyl)-D-glucosamine => Nicotinamide adenine dinucleotide phosphate + UDP-N-acetylmuramate  (cytoplasm)
   Genes: WP_000894443.1 or HPF57_RS06860
   MetaNetX MNXR55988

20. UDP-N-acetylmuramoyl-L-alanine synthetase, EC 6.3.2.8
   L-alanine + ATP + UDP-N-acetylmuramate => ADP + proton + hydrogenphosphate + UDP-N-acetylmuramoyl-L-alanine  (cytoplasm)
   Genes: HPF57_RS03280 or WP_000897548.1
   MetaNetX MNXR55986

21. UDP-N-acetylmuramoyl-L-alanyl-D-glutamate synthetase, EC 6.3.2.9
   ATP + D-Glutamate + UDP-N-acetylmuramoyl-L-alanine => ADP + proton + hydrogenphosphate + UDP-N-acetylmuramoyl-L-alanyl-D-glutamate  (cytoplasm)
   Genes: WP_000703417.1 or HPF57_RS02630
   MetaNetX MNXR5205

22. UDP-N-acetylmuramoyl-L-alanyl-D-glutamate:L-lysine ligase
   ATP + L-lysine + UDP-N-acetylmuramoyl-L-alanyl-D-glutamate <=> ADP + proton + hydrogenphosphate + UDP-N-acetylmuramoyl-L-alanyl-alpha-D-glutamyl-L-lysine  (cytoplasm)
   Genes: HPF57_RS03940 or WP_000816565.1

23. UDP-N-acetylmuramoyl-L-alanyl-D-glutamyl-meso-2,6-diaminopimelate synthetase, EC 6.3.2.13
   meso-2,6-Diaminoheptanedioate + ATP + UDP-N-acetylmuramoyl-L-alanyl-D-glutamate => ADP + proton + hydrogenphosphate + UDP-N-acetylmuramoyl-L-alanyl-D-gamma-glutamyl-meso-2,6-diaminopimelate  (cytoplasm)
   Genes: HPF57_RS07255
   MetaNetX MNXR5186

24. UDP-N-acetylmuramoyl-L-alanyl-D-glutamyl-meso-2,6-diaminopimeloyl-D-alanyl-D-alanine synthetase, EC 6.3.2.15
   D-Alanyl-D-alanine + ATP + UDP-N-acetylmuramoyl-L-alanyl-D-gamma-glutamyl-meso-2,6-diaminopimelate => ADP + proton + hydrogenphosphate + UDP-N-acetylmuramoyl-L-alanyl-D-glutamyl-meso-2,6-diaminopimeloyl-D-alanyl-D-alanine  (cytoplasm)
   MetaNetX MNXR5251

25. phospho-N-acetylmuramoyl-pentapeptide-transferase (meso-2,6-diaminopimelate), EC 2.7.8.13
   Undecaprenyl phosphate + UDP-N-acetylmuramoyl-L-alanyl-D-glutamyl-meso-2,6-diaminopimeloyl-D-alanyl-D-alanine => Undecaprenyl-diphospho-N-acetylmuramoyl-L-alanyl-D-glutamyl-meso-2,6-diaminopimeloyl-D-alanyl-D-alanine + UMP  (cytoplasm)
   Genes: HPF57_RS02625 or WP_000967143.1
   MetaNetX MNXR4101

26. UDP-N-acetylglucosamine-N-acetylmuramyl-(pentapeptide)pyrophosphoryl-undecaprenol N-acetylglucosamine transferase, EC 2.4.1.227
   UDP-N-acetyl-alpha-D-glucosamine(2-) + Undecaprenyl-diphospho-N-acetylmuramoyl-L-alanyl-D-glutamyl-meso-2,6-diaminopimeloyl-D-alanyl-D-alanine => proton + Undecaprenyl-diphospho-N-acetylmuramoyl-(N-acetylglucosamine)-L-ala-D-glu-meso-2,6-diaminopimeloyl-D-ala-D-ala + UDP  (cytoplasm)
   Genes: WP_000666565.1 or HPF57_RS05700
   MetaNetX MNXR55985

27. glutamine synthetase (uaagmda), EC 6.3.1.2
   ATP + Ammonium + Undecaprenyl-diphospho-N-acetylmuramoyl-(N-acetylglucosamine)-L-ala-D-glu-meso-2,6-diaminopimeloyl-D-ala-D-ala => ADP + proton + hydrogenphosphate + Undecaprenyl-diphospho-N-acetylmuramoyl-(N-acetylglucosamine)-L-alanyl-D-glutaminyl-meso-2,6-diaminopimeloyl-D-alanyl-D-alanine  (cytoplasm)
   Genes: HPF57_RS02710
   MetaNetX MNXR83021

28. Peptidoglycan subunit synthesis
   Peptidoglycan polymer (n-1 subunits) + proton + Undecaprenyl-diphospho-N-acetylmuramoyl-(N-acetylglucosamine)-L-ala-D-glu-meso-2,6-diaminopimeloyl-D-ala-D-ala => Peptidoglycan polymer (n subunits) + Carbon dioxide + Undecaprenyl diphosphate  (cytoplasm)
   Genes: HPF57_RS03150
   MetaNetX MNXR67415

29. undecaprenyl-diphosphatase, EC 3.6.1.27
   Water + Undecaprenyl diphosphate => proton + hydrogenphosphate + Undecaprenyl phosphate  (cytoplasm)
   MetaNetX MNXR55989

30. UDP-N-acetylglucosamine:undecaprenylphosphate N-acetylglucosamine -1-phosphate transferase, EC 2.7.8.33
   UDP-N-acetyl-alpha-D-glucosamine(2-) + Undecaprenyl phosphate => UMP + Undecaprenyl diphospho N-acetyl-glucosamine  (cytoplasm)
   Genes: HPF57_RS07780
   MetaNetX MNXR81467

31. phospho-N-acetylmuramoyl-pentapeptide-transferase (gamma-glutamate), EC 2.7.8.13
   UDP-N-acetylmuramoyl-L-alanyl-gamma-D-glutamyl-L-lysyl-D-alanyl-D-alanine + Undecaprenyl phosphate => Undecaprenyl-diphospho-N-acetylmuramoyl-L-alanyl-gamma-D-glutamyl-L-lysyl-D-alanyl-D-alanine + UMP  (cytoplasm)
   Genes: WP_000967143.1 or HPF57_RS02625
   MetaNetX MNXR55822

32. UDP-N-acetylglucosamine-N-acetylmuramyl-(pentapeptide)pyrophosphoryl-undecaprenol N-acetylglucosamine transferase, EC 2.4.1.227
   Undecaprenyl-diphospho-N-acetylmuramoyl-L-alanyl-gamma-D-glutamyl-L-lysyl-D-alanyl-D-alanine + UDP-N-acetyl-alpha-D-glucosamine(2-) => proton + Undecaprenyl-diphospho-N-acetylmuramoyl-(N-acetylglucosamine)-L-alanyl-gamma-D-glutamyl-L-lysyl-D-alanyl-D-alanine + UDP  (cytoplasm)
   Genes: HPF57_RS05700 or WP_000666565.1
   MetaNetX MNXR55984

33. glutamine synthetase (uaaGgla), EC 6.3.1.2
   ATP + Ammonium + Undecaprenyl-diphospho-N-acetylmuramoyl-(N-acetylglucosamine)-L-alanyl-gamma-D-glutamyl-L-lysyl-D-alanyl-D-alanine => ADP + proton + hydrogenphosphate + Undecaprenyl-diphospho-N-acetylmuramoyl-(N-acetylglucosamine)-L-alanyl-D-isoglutaminyl-L-lysyl-D-alanyl-D-alanine  (cytoplasm)
   Genes: HPF57_RS02710
   MetaNetX MNXR83020

34. Undecaprenyl diphosphate synthase, EC 2.5.1.31
   Farnesyl diphosphate + 8 Isopentenyl diphosphate => 8 Diphosphate + Undecaprenyl diphosphate  (cytoplasm)
   Genes: HPF57_RS06070
   MetaNetX MNXR55990

35. URFGTT, EC 2.1.1.-
   2-Octaprenyl-6-methoxy-1,4-benzoquinone + S-Adenosyl-L-methionine => 2-Octaprenyl-3-methyl-6-methoxy-1,4-benzoquinone + S-Adenosyl-L-homocysteine + proton  (cytoplasm)
   Genes: 866346.4.1503_13.peg
   MetaNetX MNXR56039

Subsystem: Cell wall biosynthesis